2026093.4 (emmamglass/bacterialvaginosis_interactions): Citrate cycle (TCA cycle)
Organism: Bifidobacteriaceae bacterium NR016
4 reactions and 4 genes.
The model file names no subsystems; reactions are grouped by the subsystem or pathway that their identifiers have in BiGG, VMH, KEGG or MetaCyc, so a group may be only a fragment of its pathway.
Gene identifiers with a prefix, such as ccv:CCV52592_0433, appear to be sequence matches in KEGG and can belong to other species.

- L-Malate ⇌ Fumarate + H2O in the cytosol. Fumarate Hydratase (EC 4.2.1.2), encoded by ccv:CCV52592_0433.
- Succinate + Q ⇌ QH2 + Fumarate in the cytosol. Complex_II (EC 1.3.5.1), encoded by gva:HMPREF0424_0636 or gva:HMPREF0424_0867.
- NAD + L-Malate ⇌ NADH + Oxaloacetate + H+ in the cytosol. Malate Dehydrogenase (Nad) (EC 1.1.1.299, 1.1.1.37), encoded by gva:HMPREF0424_0584.
- Citrate + ATP + CoA ⇌ ADP + Phosphate + Acetyl-CoA + Oxaloacetate in the cytosol. Acetyl-Coa:Oxaloacetate C-Acetyltransferase [(Pro-S)-Carboxymethyl-Forming, Adp-Phosphorylating] (EC 2.3.3.8), no gene assigned.

Genes: ccv:CCV52592_0433, gva:HMPREF0424_0636, gva:HMPREF0424_0867, gva:HMPREF0424_0584